Nucleotide interconversion in an organism or community that the file does not name
Subsystem of eciCHO3595_unblocked (LewisLabUCSD/iCHO3K), a genome-scale metabolic model of an organism or community that the file does not name. It holds 8 reactions and 9 genes.
The model file names no subsystems; reactions are grouped by the subsystem or pathway that their identifiers have in BiGG, VMH, KEGG or MetaCyc, so a group may be only a fragment of its pathway.

1. 2-Deoxyadenosine 5-Diphosphate:Oxidized-Thioredoxin 2-Oxidoreductase (r0470)
   h2o + oxidized thioredoxin + datp c10h12n5o12p3 -> atp c10h12n5o13p3 + reduced thioredoxin  (cytosol)
   Genes: G_100768429 and G_100761591 and G_100752542

2. 2-Deoxyadenosine 5-Diphosphate:Oxidized-Thioredoxin 2-Oxidoreductase (r0474)
   h2o + oxidized thioredoxin + dctp c9h12n3o13p3 <-> reduced thioredoxin + ctp c9h12n3o14p3  (cytosol)
   Genes: G_100768429 and G_100761591 and G_100752542

3. hypoxanthine dehydrogenase (r0394)
   h2o + NAD+ + hypoxanthine -> H+ + NADH + xanthine  (cytosol)
   Genes: G_100766626

4. deoxyguanosine kinase (r0456)
   atp c10h12n5o13p3 + deoxyguanosine -> H+ + adp c10h12n5o10p2 + dgmp c10h12n5o7p  (cytosol)
   Genes: G_100769222

5. Guanosine aminohydrolase EC:3.5.4.15 (r1384)
   H+ + h2o + guanosine -> ammonium + xanthosine  (cytosol)

6. sulfate adenylyltransferase, nuclear (SADTn), EC 2.7.7.4
   H+ + atp c10h12n5o13p3 + sulfate -> diphosphate + 5'-adenylyl sulfate(2-)  (nucleus)
   Genes: G_100762413 or G_100764888

7. adenylyl-sulfate kinase, nuclear (ADSKn), EC 2.7.1.25
   atp c10h12n5o13p3 + 5'-adenylyl sulfate(2-) -> H+ + adp c10h12n5o10p2 + 3'-phosphoadenosine 5'-phosphosulfate; (2r,3s,4r,5r)-5-(6-amino-9h-purin-9-yl)-4-hydroxy-2-({[(sulfonatooxy)phosphinato]oxy}methyl)oxolan-3-yl phosphate  (nucleus)
   Genes: G_100762413 or G_100764888

8. uridylate kinase (dUMP) (URIDK2)
   atp c10h12n5o13p3 + dump c9h11n2o8p <-> adp c10h12n5o10p2 + dudp c9h11n2o11p2  (cytosol)
   Genes: G_100758717 or G_100755252